One subsystem of EMBL GEMs Mycobacterium komanii GPK 1020, a genome-scale metabolic model of Mycobacterium komanii GPK 1020: 9 reactions and 11 genes.
The model file names no subsystems; reactions are grouped by the subsystem or pathway that their identifiers have in BiGG, VMH, KEGG or MetaCyc, so a group may be only a fragment of its pathway.

1. Allantoinase, EC 3.5.2.5
   Allantoin + H2O => Allantoate + H+  (cytosol)
   Genes: WP_090273794.1 or WP_090276200.1 or WP_090277204.1

2. Cyanate aminohydrolase, EC 4.2.1.104
   Cyanate + 3 H+ + Bicarbonate => 2 CO2 + Ammonium  (cytosol)
   Genes: WP_090280610.1

3. Carboxylic acid dissociation
   CO2 + H2O <=> Carbonic acid  (cytosol)
   Genes: WP_090279706.1

4. Nitric oxide dioxygenase, EC 1.14.12.17
   NADH + 2 Nitric oxide + 2 O2 => H+ + NAD+ + 2 Nitrate  (cytosol)
   Genes: WP_090275306.1

5. Ferredoxin-nitrate reductase, EC 1.7.7.2
   2 H+ + Nitrate + 2 Reduced ferredoxin => H2O + Nitrite + 2 Oxidized ferredoxin  (cytosol)
   Genes: WP_090274067.1

6. Nitrite reductase (NADH)
   4 H+ + 3 NADH + Nitrite => H2O + 3 NAD+ + Ammonium hydroxide  (cytosol)
   Genes: WP_090277647.1 and WP_090277736.1 and WP_090277922.1

7. Nitrite reductase (NADPH), EC 1.7.1.4
   4 H+ + 3 NADPH + Nitrite => H2O + 3 NADP+ + Ammonium hydroxide  (cytosol)
   Genes: WP_090277647.1 and WP_090277736.1 and WP_090277922.1

8. Nitric Oxide reductase (cytochrome b) periplasmic
   Menaquinol 8 [cytosol] + 2 Nitric oxide [periplasm] => Menaquinone 8 [cytosol] + H2O [periplasm] + Nitrous oxide [periplasm]
   Genes: WP_090276661.1

9. Ureidoglycolate hydrolase, EC 3.5.3.19
   2 H+ + H2O + (-)-Ureidoglycolate => CO2 + Glyoxylate + 2 Ammonium  (cytosol)

Subsystem: Nitrogen metabolism